Pathway: Steroid degradation - Marinobacter sp. LQ44
KEGG pathway mlq00984
Organism: Marinobacter sp. LQ44 (Prokaryotes > Bacteria > other Gammaproteobacteria > Marinobacter)
The steps and any description are KEGG's general ones. This genome's genes are matched to them by orthology.
Class: Metabolism > Xenobiotics biodegradation and metabolism

[Reactions]
- 3-[(3aS,4S,5R,7aS)-5-Hydroxy-7a-methyl-1-oxooctahydro-1H-inden-4-yl]-3-oxopropanoyl-CoA => Acetyl-CoA + (3aS,4S,5R,7aS)-5-Hydroxy-7a-methyl-1-oxooctahydro-1H-indene-4-carboxyl-CoA. 3-[(3aS,4S,5R,7aS)-5-Hydroxy-7a-methyl-1-oxooctahydro-1H-inden-4-yl]-3-oxopropanoyl-CoA + CoA <=> (3aS,4S,5R,7aS)-5-Hydroxy-7a-methyl-1-oxooctahydro-1H-indene-4-carboxyl-CoA + Acetyl-CoA (R13479, EC 2.3.1.16). Catalysed by acetyl-CoA acyltransferase: fadA (ASQ50_02275), ASQ50_08495.
- 9-Carboxy-6-methyl-3,7-dioxononanoyl-CoA => Acetyl-CoA + 7-Carboxy-4-methyl-5-oxoheptanoyl-CoA. 9-Carboxy-6-methyl-3,7-dioxononanoyl-CoA + CoA <=> 7-Carboxy-4-methyl-5-oxoheptanoyl-CoA + Acetyl-CoA (R13483, EC 2.3.1.16). Catalysed by acetyl-CoA acyltransferase: fadA, ASQ50_08495.
- (25R)-3-Oxocholest-4-en-26-oyl-CoA <=> (25S)-3-Oxocholest-4-en-26-oyl-CoA (R13462, EC 5.1.99.4). Catalysed by alpha-methylacyl-CoA racemase: ASQ50_13285, ASQ50_17985.
- 2-Hydroxy-cis-hex-2,4-dienoate => 4-Hydroxy-2-oxohexanoic acid. 2-Hydroxy-cis-hex-2,4-dienoate + H2O <=> 4-Hydroxy-2-oxohexanoic acid (R05864, EC 4.2.1.132). Catalysed by 2-oxopent-4-enoate/cis-2-oxohex-4-enoate hydratase: ASQ50_09215.
- 3,24-Dioxocholest-4-en-26-oyl-CoA => Propanoyl-CoA + 3-Oxochol-4-en-24-oyl-CoA. 3,24-Dioxocholest-4-en-26-oyl-CoA + CoA <=> 3-Oxochol-4-en-24-oyl-CoA + Propanoyl-CoA (R13467, EC 2.3.1.16). Catalysed by acetyl-CoA acyltransferase: fadA, ASQ50_08495.
- 3,22-Dioxochol-4-en-24-oyl-CoA => Acetyl-CoA + 3-Oxopregnene-20-carboxyl-CoA. 3,22-Dioxochol-4-en-24-oyl-CoA + CoA <=> 3-Oxopregnene-20-carboxyl-CoA + Acetyl-CoA (R13471, EC 2.3.1.16). Catalysed by acetyl-CoA acyltransferase: fadA, ASQ50_08495.
